AGORA 1.03 Corynebacterium amycolatum SK46: Glycolysis/gluconeogenesis
Organism: Corynebacterium amycolatum SK46
26 reactions and 30 genes.

1. Aldehyde Dehydrogenase (Acetaldehyde, NAD) (ALDD2x), EC 1.2.1.3, 1.2.1.5
   acetaldehyde + H2O + NAD+ → acetate + 2 H+ + NADH  (cytosol)
   Genes: g.2252.peg.355 or g.2252.peg.207

2. Enolase (ENO), EC 4.2.1.11
   D-Glycerate 2-phosphate ⇌ H2O + Phosphoenolpyruvate  (cytosol)
   Genes: 553204.6.peg.1121

3. Pyruvate Kinase (PYK), EC 2.7.1.40
   ADP + H+ + Phosphoenolpyruvate → ATP + pyruvate  (cytosol)
   Genes: g.2252.peg.1200

4. L-Lactate Dehydrogenase (LDH_L), EC 1.1.1.27
   (S)-lactate + NAD+ ⇌ H+ + NADH + pyruvate  (cytosol)
   Genes: g.2252.peg.935 or g.2252.peg.935

5. fructose-1-phosphate kinase (FRUK), EC 2.7.1.56
   ATP + D-Fructose 1-phosphate → ADP + D-Fructose 1,6-bisphosphate + H+  (cytosol)
   Genes: 553204.6.peg.46

6. Fructose-Bisphosphate Aldolase (FBA), EC 4.1.2.13
   D-Fructose 1,6-bisphosphate ⇌ Dihydroxyacetone phosphate + Glyceraldehyde 3-phosphate  (cytosol)
   Genes: 553204.6.peg.805

7. Triose-Phosphate Isomerase (TPI), EC 5.3.1.1
   Dihydroxyacetone phosphate ⇌ Glyceraldehyde 3-phosphate  (cytosol)
   Genes: 553204.6.peg.1193

8. Glyceraldehyde-3-Phosphate Dehydrogenase (GAPD), EC 1.2.1.12, 1.2.1.59
   Glyceraldehyde 3-phosphate + NAD+ + phosphate ⇌ 3-Phospho-D-glyceroyl phosphate + H+ + NADH  (cytosol)
   Genes: 553204.6.peg.1191

9. Acylphosphatase (ACYP), EC 3.6.1.7
   3-Phospho-D-glyceroyl phosphate + H2O → 3-Phospho-D-glycerate + H+ + phosphate  (cytosol)
   Genes: g.2252.peg.92

10. Phosphoglycerate Kinase (PGK), EC 2.7.2.3
   3-Phospho-D-glycerate + ATP ⇌ 3-Phospho-D-glyceroyl phosphate + ADP  (cytosol)
   Genes: 553204.6.peg.1192

11. Diphosphoglyceromutase (DPGM), EC 5.4.2.4
   3-Phospho-D-glyceroyl phosphate ⇌ 2,3-bisphosphonato-D-glycerate(5-) + H+  (cytosol)
   Genes: g.2252.peg.1106 or g.2252.peg.706

12. D-Glyceraldehyde-3-phosphate:NADP+ oxidoreductase(phosphorylating) (GAPD_NADP)
   Glyceraldehyde 3-phosphate + NADP+ + phosphate ⇌ 3-Phospho-D-glyceroyl phosphate + H+ + NADPH  (cytosol)
   Genes: 553204.6.peg.1145

13. Phosphoglycerate Mutase (PGM), EC 5.4.2.1, 5.4.2.11, 5.4.2.12
   D-Glycerate 2-phosphate ⇌ 3-Phospho-D-glycerate  (cytosol)
   Genes: 553204.6.peg.1016 or 553204.6.peg.657

14. Fructose-Bisphosphatase (FBP), EC 3.1.3.11
   D-Fructose 1,6-bisphosphate + H2O → D-Fructose 6-phosphate + phosphate  (cytosol)
   Genes: 553204.6.peg.1090

15. beta-D-Glucose 6-phosphate ketol-isomerase (G6PI3), EC 5.3.1.9
   beta-D-glucose 6-phosphate ⇌ D-Fructose 6-phosphate  (cytosol)
   Genes: g.2252.peg.1135

16. Phosphofructokinase (PFK), EC 2.7.1.11
   ATP + D-Fructose 6-phosphate → ADP + D-Fructose 1,6-bisphosphate + H+  (cytosol)
   Genes: 553204.6.peg.209

17. Glucose-6-Phosphate Isomerase (PGI), EC 5.3.1.9
   D-Glucose 6-phosphate ⇌ D-Fructose 6-phosphate  (cytosol)
   Genes: 553204.6.peg.446

18. glucose-1-phosphate adenylyltransferase (GLGC), EC 2.7.7.27
   ATP + D-Glucose 1-phosphate + H+ → ADP alpha-D-glucoside(2-) + Diphosphate  (cytosol)
   Genes: g.2252.peg.1556 and unknown gene

19. Polyphosphate glucokinase (EC 2.7.1.63) (GLKKpppi)
   D-glucose + triphosphate(5-) → D-Glucose 6-phosphate + H+ + Diphosphate  (cytosol)
   Genes: 553204.6.peg.19

20. alpha-D-Glucose 6-phosphate ketol-isomerase (G6PI), EC 5.1.3.15, 5.3.1.9
   D-Glucose 6-phosphate ⇌ beta-D-glucose 6-phosphate  (cytosol)
   Genes: g.2252.peg.1135

21. phosphoglucomutase (PGMT2)
   beta D-Glucose 1-phosphate ⇌ beta-D-glucose 6-phosphate  (cytosol)
   Genes: g.2252.peg.737 or g.2252.peg.737

22. Phosphoglucomutase (PGMT), EC 5.4.2.2, 5.4.2.5, 5.4.2.8
   D-Glucose 1-phosphate ⇌ D-Glucose 6-phosphate  (cytosol)
   Genes: g.2252.peg.365 or g.2252.peg.737

23. Hexokinase (D-Glucose:ATP) (HEX1), EC 2.7.1.1, 2.7.1.2
   ATP + D-glucose → ADP + D-Glucose 6-phosphate + H+  (cytosol)

24. pyruvate dehydrogenase (dihydrolipoamide dehydrogenase) (PDHc)
   dihydrolipoamide + NAD+ → H+ + lipoamide + NADH  (cytosol)
   Genes: g.2252.peg.1358 or g.2252.peg.242

25. Phosphoenolpyruvate Carboxykinase (GTP) (PEPCK)
   GTP + Oxaloacetate → CO2 + GDP + Phosphoenolpyruvate  (cytosol)
   Genes: 553204.6.peg.978

26. Phosphofructokinase (PFK_2), EC 2.7.1.11, 2.7.1.144, 2.7.1.56
   ATP + D-Tagatose 6-phosphate → ADP + H+ + D-Tagatose 1,6-biphosphate  (cytosol)
   Genes: (g.2252.peg.1128 and unknown gene) or g.2252.peg.1209 or g.2252.peg.1417

Genes: g.2252.peg.92, g.2252.peg.355, g.2252.peg.207, g.2252.peg.1106, g.2252.peg.706, 553204.6.peg.1121, 553204.6.peg.805, 553204.6.peg.1090, 553204.6.peg.46, g.2252.peg.1135, 553204.6.peg.1191, 553204.6.peg.1145, g.2252.peg.1556, 553204.6.peg.19, g.2252.peg.935, g.2252.peg.1358, g.2252.peg.242, 553204.6.peg.978, 553204.6.peg.209, g.2252.peg.1128, g.2252.peg.1209, g.2252.peg.1417, 553204.6.peg.446, 553204.6.peg.1192, 553204.6.peg.1016, 553204.6.peg.657, g.2252.peg.365, g.2252.peg.737, g.2252.peg.1200, 553204.6.peg.1193